ammonia assimilation cycle II in an organism or community that the file does not name
Subsystem of GCA_000026225.1 (dienerlab/2026_strain_course), a genome-scale metabolic model of an organism or community that the file does not name. It holds 5 reactions and 5 genes.

1. glutamine synthetase, putative (rxn31278_c0), EC 6.3.1.2
   NH3 + ATP + Undecaprenyl-diphospho-N-acetylmuramoyl-(N-acetylglucosamine)-L-alanyl-D-glutamyl-L-lysyl-D-alanyl-D-alanine → Phosphate + H+ + ADP + Undecaprenyl-diphospho-N-acetylmuramoyl-(N-acetylglucosamine)-L-alanyl-D-glutaminyl-L-lysyl-D-alanyl-D-alanine  (cytosol)
   Genes: CU928158_2_3687

2. glutamine synthetase, putative (rxn31279_c0), EC 6.3.1.2
   NH3 + ATP + Undecaprenyl-diphospho-N-acetylmuramoyl--N-acetylglucosamine-L-ala-D-glu-meso-2-6-diaminopimeloyl-D-ala-D-ala → Phosphate + H+ + ADP + Undecaprenyl-diphospho-N-acetylmuramoyl-(N-acetylglucosamine)-L-alanyl-D-glutaminyl-meso-2,6-diaminopimeloyl-D-alanyl-D-alanine  (cytosol)
   Genes: CU928158_2_3687

3. L-Glutamate:NADP+ oxidoreductase (deaminating) (rxn00184_c0), EC 1.4.1.3, 1.4.1.4
   H2O + NADP + L-Glutamate ⇌ H+ + NH3 + NADPH + 2-Oxoglutarate  (cytosol)
   Genes: (CU928158_2_3034 and (CU928158_2_3035 or CU928158_2_652)) or CU928158_2_1219

4. L-Glutamate:ferredoxin oxidoreductase (transaminating) (rxn05760_c0), EC 1.4.7.1
   2 H+ + 2-Oxoglutarate + L-Glutamine + 2 Reducedferredoxin → 2 L-Glutamate + 2 Oxidizedferredoxin  (cytosol)
   Genes: CU928158_2_3034

5. L-Glutamate:ammonia ligase (ADP-forming) (rxn00187_c0), EC 6.3.1.2
   NH3 + ATP + L-Glutamate → Phosphate + H+ + ADP + L-Glutamine  (cytosol)
   Genes: CU928158_2_3687

Genes: CU928158_2_3034, CU928158_2_3035, CU928158_2_652, CU928158_2_1219, CU928158_2_3687